ROS detoxification in Homo sapiens
Subsystem of ecModel (SysBioChalmers/EnzymeConstrained_humanModels), a genome-scale metabolic model of Homo sapiens. It holds 14 reactions and 5 genes.

- bilirubin + bilirubin-bisglucuronoside → 2 bilirubin-monoglucuronoside in the endoplasmic reticulum. HMR_4767 (EC 2.4.1.95), no gene assigned.
- 2 H2O2 → 2 H2O + O2 in the endoplasmic reticulum. Catalase, no gene assigned.
- 2 H+ + 2 O2- → pmet_HMR_3960 in the cytosol. (arm), encoded by SOD3 or SOD2 or SOD1 or ENSG00000285441.
- pmet_HMR_3960 [cytosol] + 1.3889e-08 prot_P08294 [extracellular] → H2O2 [cytosol] + O2 [cytosol]. (No1), encoded by SOD3.
- pmet_HMR_3960 [cytosol] + 1.3889e-08 prot_P04179 [extracellular] → H2O2 [cytosol] + O2 [cytosol]. (No2), encoded by SOD2.
- pmet_HMR_3960 [cytosol] + 1.3889e-08 prot_P00441 [extracellular] → H2O2 [cytosol] + O2 [cytosol]. (No3), encoded by SOD1.
- 2 H2O2 [cytosol] + 2.5602e-09 prot_P04040 [extracellular] → 2 H2O [cytosol] + O2 [cytosol]. (No1), encoded by CAT.
- 2 H2O2 [mitochondria] + 2.5602e-09 prot_P04040 [extracellular] → 2 H2O [mitochondria] + O2 [mitochondria]. (No1), encoded by CAT.
- 2 H+ + 2 O2- + 1.3889e-08 prot_P08294 → H2O2 + O2 in the extracellular. (No1), encoded by SOD3.
- 2 H+ [mitochondria] + 2 O2- [mitochondria] + 1.3889e-08 prot_P04179 [extracellular] → H2O2 [mitochondria] + O2 [mitochondria]. (No1), encoded by SOD2.
- 2 H+ [nucleus] + 2 O2- [nucleus] + 1.3889e-08 prot_P00441 [extracellular] → H2O2 [nucleus] + O2 [nucleus]. (No1), encoded by SOD1.
- 2 H+ [peroxisome] + 2 O2- [peroxisome] + 1.3889e-08 prot_P00441 [extracellular] → H2O2 [peroxisome] + O2 [peroxisome]. (No1), encoded by SOD1.
- hydroxide → hydroxyl radical in the cytosol. HMR_6608, no gene assigned.
- hydroxyl radical → hydroxide in the cytosol. (reversible), no gene assigned.

Genes: SOD3, SOD2, SOD1, ENSG00000285441, CAT